Model Exported from COBRA Toolbox (emilpaulitz/PCM): MetaCyc:salicylate biosynthesis I
Organism: an organism or community that the file does not name
4 reactions and 2 genes.

1. chorismate hydroxymutase (R01717_EXP_1), EC 5.4.4.2
   2 H+, proton + Chorismate + 2.85024 prot_Q9M9V6 → Isochorismate  (chloroplast)
   Genes: At1g18870
   Rhea 18985, 18986; KEGG R01717; MetaNetX MNXR100784

2. chorismate hydroxymutase (reversible) (R01717_REV_EXP_1), EC 5.4.4.2
   Isochorismate + 9.62747 prot_Q9M9V6 → 2 H+, proton + Chorismate  (chloroplast)
   Genes: At1g18870
   Rhea 18985, 18986; KEGG R01717; MetaNetX MNXR100784

3. chorismate hydroxymutase (R01717_EXP_2), EC 5.4.4.2
   2 H+, proton + Chorismate + 2.85887 prot_Q9S7H8 → Isochorismate  (chloroplast)
   Genes: At1g74710
   Rhea 18985, 18986; KEGG R01717; MetaNetX MNXR100784

4. chorismate hydroxymutase (reversible) (R01717_REV_EXP_2), EC 5.4.4.2
   Isochorismate + 9.65664 prot_Q9S7H8 → 2 H+, proton + Chorismate  (chloroplast)
   Genes: At1g74710
   Rhea 18985, 18986; KEGG R01717; MetaNetX MNXR100784